Sphingolipid metabolism in Agathobacter rectalis ATCC 33656
Subsystem of 515619.6 (emmamglass/PATHGENN), a genome-scale metabolic model of Agathobacter rectalis ATCC 33656. It holds 4 reactions and 12 genes.
The model file names no subsystems; reactions are grouped by the subsystem or pathway that their identifiers have in BiGG, VMH, KEGG or MetaCyc, so a group may be only a fragment of its pathway.
The model names genes by KEGG entries, such as vir:X953_15095. These are probably homologs, not this organism's own genes.

- Sulfatide + H2O <=> Sulfate + H+ + Cerebroside in the cytosol. Sulfatide sulfohydrolase (EC 3.1.6.1, 3.1.6.8), encoded by vir:X953_15095.
- Cerebroside + 5-acetamido-3,5-dideoxy-D-glycero-beta-D-galacto-non-2-ulopyranosonate <=> GM4 + H2O in the cytosol. Acylneuraminyl hydrolase (EC 3.2.1.18), encoded by dfe:Dfer_3517 or erm:EYR00_12930.
- Digalactosylceramide + H2O <=> beta D-Galactose + Cerebroside in the cytosol. Digalactosylceramide galactohydrolase (EC 3.2.1.22), encoded by ere:EUBREC_3387 or ere:EUBREC_0489 or rto:RTO_02770.
- LacCer + H2O <=> alpha-D-Galactose + Glucocerebroside in the cytosol. R06099 (EC 3.2.1.23), encoded by ere:EUBREC_1385 or ere:EUBREC_2020 or ere:EUBREC_2033 or fmg:HYN48_03960 or ere:EUBREC_2034 or lacs:H4075_15315.